Peptidoglycan biosynthesis in Yersinia pestis CO92
Subsystem of Yersinia pestis CO92 (ModelSEED/ProjectNotebooks), a genome-scale metabolic model of Yersinia pestis CO92. It holds 6 reactions and 4 genes.
The model file names no subsystems; reactions are grouped by the subsystem or pathway that their identifiers have in BiGG, VMH, KEGG or MetaCyc, so a group may be only a fragment of its pathway.

1. Undecaprenyl-diphosphate phosphohydrolase, EC 3.6.1.27
   H2O + Bactoprenyl diphosphate => Undecaprenylphosphate + H+ + Phosphate  (cytosol)
   Genes: peg_803

2. UDPMurAc(oyl-L-Ala-D-gamma-Glu-L-Lys-D-Ala-D-Ala):undecaprenyl-, EC 2.7.8.13
   UDP-N-acetylmuramoyl-L-alanyl-D-glutamyl-6-carboxy-L-lysyl-D-alanyl- D-alanine + Undecaprenylphosphate <=> UMP + Undecaprenyl-diphospho-N-acetylmuramoyl-L-alanyl-D-glutamyl-meso-2-6-diaminopimeloyl-D-alanyl-D-alanine  (cytosol)
   Genes: peg_709

3. UDPMurAc(oyl-L-Ala-D-gamma-Glu-L-Lys-D-Ala-D-Ala):undecaprenyl-, EC 2.7.8.13
   UDPMurAc(oyl-L-Ala-D-gamma-Glu-L-Lys-D-Ala-D-Ala) + Undecaprenylphosphate <=> UMP + MurAc(oyl-L-Ala-D-gamma-Glu-L-Lys-D-Ala-D-Ala)-diphospho- undecaprenol  (cytosol)
   Genes: peg_709

4. UDP-N-acetylglucosamine-N-acetylmuramyl-(pentapeptide)pyrophosphoryl-undecaprenol N-acetylglucosamine transferase, EC 2.4.1.227
   UDP-N-acetylglucosamine + MurAc(oyl-L-Ala-D-gamma-Glu-L-Lys-D-Ala-D-Ala)-diphospho- undecaprenol <=> UDP + Undecaprenyl-diphospho-N-acetylmuramoyl-(N-acetylglucosamine)-L-alanyl-gamma-D-glutamyl-L-lysyl-D-alanyl-D-alanine  (cytosol)
   Genes: peg_712

5. Undecaprenyl-diphospho-N-acetylmuramoyl-(N-acetylglucosamine)-, EC 6.3.5.-
   ATP + NH3 + Undecaprenyl-diphospho-N-acetylmuramoyl-(N-acetylglucosamine)-L-alanyl-gamma-D-glutamyl-L-lysyl-D-alanyl-D-alanine => Undecaprenyl-diphospho-N-acetylmuramoyl-(N-acetylglucosamine)-L-alanyl-D-isoglutaminyl-L-lysyl-D-alanyl-D-alanine + ADP + H+ + Phosphate  (cytosol)
   Genes: peg_206

6. UDP-N-acetylglucosamine-N-acetylmuramyl-(pentapeptide)pyrophosphoryl-undecaprenol N-acetylglucosamine transferase, EC 2.4.1.227
   UDP-N-acetylglucosamine + Undecaprenyl-diphospho-N-acetylmuramoyl-L-alanyl-D-glutamyl-meso-2-6-diaminopimeloyl-D-alanyl-D-alanine <=> UDP + Undecaprenyl-diphospho-N-acetylmuramoyl--N-acetylglucosamine-L-ala-D-glu-meso-2-6-diaminopimeloyl-D-ala-D-ala  (cytosol)
   Genes: peg_712

Genes: peg_712, peg_206, peg_803, peg_709